# Triacylglycerol Degradation TG(22:0/18:1(11Z)/18:3(9Z,12Z,15Z)) (SMP0013949, PW014813)

Organism: Arabidopsis thaliana
Category: Metabolite Pathway / Metabolic

## Description
In higher plants, the primary seed storage reserve is triacylglycerol rather than carbohydrates. Thus, triacylglycerol degradation is an important pathway from which plants obtain energy for growth. First, triacylglycerol lipase, an enzyme localized to the oil body (storage vacuole) membrane, catalyzes the conversion of a triglyceride into a 1,2-diglyceride. Second, the predicted enzyme diglyceride lipase (coloured orange in the image) is theorized to catalyze the conversion of a 1,2-diglyceride iinto a 2-acylglycerol. Third, a 2-acylglycerol is spontaneously converted into a 1-monoglyceride. Fourth, acylhydrolase catalyzes the conversion of a 1-monoglyceride into glycerol. Fifth, glycerol kinase catalyzes the conversion of glycerol into glycerol 3-phosphate. Sixth, glycerol-3-phosphate dehydrogenase (coloured dark green in the image), localized to the mitochondrial inner membrane, catalyzes the conversion of glycerol 3-phosphate into glycerone phosphate.

## Proteins
glycerol kinase (NHO1, Q9M8L4); acylhydrolase (DSEL, O49523); glycerol 3-phosphate transporter (?, Z0Z000); glycerol-3-phosphate dehydrogenase (SDP6, Q9SS48); diglyceride lipase (?, Z0Z000); triacylglycerol lipase (SDP1, Q9LZA6)

## Metabolites
Adenosine diphosphate; Adenosine triphosphate; Alpha-Linolenic acid; Behenic acid; DG(22:0/18:1(11Z)/0:0); Glycerol; Glycerol 3-phosphate; Glycerone phosphate; Hydrogen Ion; MG(0:0/18:1(11Z)/0:0); MG(18:1(11Z)/0:0/0:0); TG(22:0/18:1(11Z)/18:3(9Z,12Z,15Z)); Water; an electron-transfer quinone; cis-Vaccenic acid; electron-transfer quinol

## Steps
1. TG(22:0/18:1(11Z)/18:3(9Z,12Z,15Z)) + Water => Alpha-Linolenic acid + Hydrogen Ion + DG(22:0/18:1(11Z)/0:0); catalyst: triacylglycerol lipase (SDP1); EC 3.1.1.3
2. Water + DG(22:0/18:1(11Z)/0:0) => Hydrogen Ion + Behenic acid + MG(0:0/18:1(11Z)/0:0); catalyst: diglyceride lipase (?); EC 3.1.1.34/3.1.1.79
3. MG(0:0/18:1(11Z)/0:0) => MG(18:1(11Z)/0:0/0:0); spontaneous
4. Water + MG(18:1(11Z)/0:0/0:0) => Glycerol + Hydrogen Ion + cis-Vaccenic acid; catalyst: acylhydrolase (DSEL); EC 3.1.1.23
5. Glycerol + Adenosine triphosphate <=> Adenosine diphosphate + Hydrogen Ion + Glycerol 3-phosphate; catalyst: glycerol kinase (NHO1); EC 2.7.1.30
6. Transport: Glycerol 3-phosphate [Cytosol] => Glycerol 3-phosphate [Mitochondrial Inner Membrane]; transporter: glycerol 3-phosphate transporter (?)
7. Glycerol 3-phosphate + an electron-transfer quinone => Glycerone phosphate + electron-transfer quinol; catalyst: glycerol-3-phosphate dehydrogenase (SDP6); EC 1.1.5.3

## Linked pathways
diacylglycerol and triacylglycerol biosynthesis via TG(22:0/18:1(11Z)/18:3(9Z,12Z,15Z))

## References
PMID 22303259, PMID 21477884, PMID 14756771, PMID 12586344, PMID 11130712, PMID 27862469, PMID 11130713